sedoheptulose bisphosphate bypass in an organism or community that the file does not name
Subsystem of bin.2 (chinnyy/Gapseq_sponge_MAGs), a genome-scale metabolic model of an organism or community that the file does not name. It holds 4 reactions and 1 gene.
The model file names no subsystems; reactions are grouped by the subsystem or pathway that their identifiers have in BiGG, VMH, KEGG or MetaCyc, so a group may be only a fragment of its pathway.

1. D-fructose-1,6-bisphosphate D-glyceraldehyde-3-phosphate-lyase (glycerone-phosphate-forming), EC 4.1.2.13, 4.1.2.7
   D-fructose-1,6-bisphosphate <-> Glycerone-phosphate + Glyceraldehyde3-phosphate  (cytosol)
   Genes: contig_16_1488270_1489250
   KEGG R01068; MetaNetX MNXR99459

2. Sedoheptulose 1,7-bisphosphate D-glyceraldehyde-3-phosphate-lyase, EC 4.1.2.13, 4.1.2.7
   Sedoheptulose 1,7-bisphosphate <-> Glycerone-phosphate + D-Erythrose4-phosphate  (cytosol)
   Genes: contig_16_1488270_1489250
   KEGG R01829; MetaNetX MNXR99461

3. D-Fructose 1-phosphate D-glyceraldehyde-3-phosphate-lyase, EC 4.1.2.13, 4.1.2.7
   D-fructose-1-phosphate <-> Glycerone-phosphate + D-Glyceraldehyde  (cytosol)
   Genes: contig_16_1488270_1489250
   KEGG R02568; MetaNetX MNXR99460

4. beta-D-fructose-1,6-bisphosphate D-glyceraldehyde-3-phosphate-lyase (glycerone-phosphate-forming), EC 4.1.2.13, 4.1.2.7
   1,6-di-O-phosphonato-beta-D-fructofuranose <-> Glycerone-phosphate + Glyceraldehyde3-phosphate  (cytosol)
   Genes: contig_16_1488270_1489250